Bacterial secretion system - Klebsiella michiganensis RC10
KEGG pathway kmi03070
Organism: Klebsiella michiganensis RC10 (Prokaryotes > Bacteria > Enterobacteria > Klebsiella)
Genes are placed on KEGG's reference pathway by orthology. The organism may not use every step.
Class: Environmental Information Processing > Membrane transport

Genes:
VW41_20445: membrane protein [K12340]
VW41_16045: secretin [K03219]
VW41_15980: type III secretion regulator YopN/LcrE/InvE/MxiC [K04058]
VW41_16065: type III secretion protein [K03222]
ssaR (VW41_16015): type III secretion system protein SsaR [K03226]
VW41_16020: type III secretory protein EscS [K03227]
VW41_16025: type III secretion system protein [K03228]
VW41_16030: type III secretion system protein [K03229]
VW41_15985: type III secretion protein HrpI [K03230]
fliI (VW41_15995): ATP synthase [K03224; EC 7.4.2.8]
VW41_16055: type III secretion protein HrpE [K03223]
VW41_21755: hypothetical protein [K02464; EC 3.4.23.43, 2.1.1.-]
secD (VW41_04720): preprotein translocase subunit SecD [K03072]
VW41_04725: preprotein translocase subunit SecF [K03074]
secE (VW41_18220): preprotein translocase subunit SecE [K03073]
secG (VW41_21085): preprotein translocase subunit SecG [K03075]
secY (VW41_21645): preprotein translocase subunit SecY [K03076]
yajC (VW41_04715): preprotein translocase subunit YajC [K03210]
VW41_22970: membrane protein insertase [K03217]
secA (VW41_03540): preprotein translocase subunit SecA [K03070; EC 7.4.2.8]
VW41_03535: SecA regulator SecM [K13301]
VW41_22330: cell division protein FtsY [K03110]
VW41_00305: preprotein translocase subunit SecB [K03071]
VW41_18370: signal recognition particle [K03106; EC 3.6.5.4]
VW41_17725: preprotein translocase subunit TatA [K03116]
VW41_17720: preprotein translocase [K03117]
VW41_17715: twin-arginine protein translocation system subunit TatC [K03118]
tatE (VW41_05665): preprotein translocase subunit SecE [K03425]
VW41_06645: type IV secretion protein Rhs [K11904]
VW41_06635: Hcp family T6SS protein CtsH1 [K11903]
VW41_07665: Hcp family T6SS protein CtsH1 [K11903]
VW41_06705: type VI secretion protein [K11906]
VW41_06685: type VI secretion protein VasK [K11891]
VW41_06625: membrane protein [K11892]
VW41_06640: ATPase [K11907]
VW41_04320: serine/threonine protein kinase [K11912; EC 2.7.11.1]
